Path2Models BMID000000141024: Porphyrin and chlorophyll metabolism
Organism: Streptococcus pneumoniae (strain Taiwan19F-14)
7 reactions and 7 genes.
The model assigns no subsystems; reactions are grouped by the KEGG pathway of their KEGG reaction, so a group may be only a fragment of its pathway. Arrows are two-way because the pipeline did not curate directions.

1. protoheme ferro-lyase (protoporphyrin-forming) (MNXR55401_i), EC 4.99.1.1
   2 H(+) + heme b ⇌ Fe(2+) + Protoporphyrin  (intracellular)
   Genes: SPT_1062 or MetaCyc_GI07_1036_MONOMER

2. protoporphyrinogen-IX:oxygen oxidoreductase (MNXR56673_i), EC 1.3.3.4
   3 hydrogen peroxide + Protoporphyrin ⇌ protoporphyrinogen(2-) + 3 dioxygen  (intracellular)

3. Coproporphyrinogen:oxygen oxidoreductase(decarboxylating) (MNXR1272_i), EC 1.3.3.3
   2 H(+) + dioxygen + coproporphyrinogen III(4-) ⇌ 2 CO(2) + 2 H2O + protoporphyrinogen(2-)  (intracellular)
   Genes: SPT_0865

4. coproporphyrinogen-III:S-adenosyl-L-methionine oxidoreductase(decarboxylating) (MNXR1273_i), EC 1.3.99.22
   2 CO(2) + 2 5'-deoxyadenosine + protoporphyrinogen(2-) + 2 L-methionine zwitterion ⇌ 2 S-adenosyl-L-methionine + coproporphyrinogen III(4-)  (intracellular)
   Genes: SPT_0865 or MetaCyc_GI07_845_MONOMER

5. Uroporphyrinogen-III carboxy-lyase (MNXR5288_i), EC 4.1.1.37
   4 H(+) + uroporphyrinogen III(8-) ⇌ 4 CO(2) + coproporphyrinogen III(4-)  (intracellular)

6. L-glutamate:tRNA(Glu) ligase (AMP-forming) (MNXR48752_i), EC 6.1.1.17, 6.1.1.24
   ATP + L-glutamate + tRNA(Glu) ⇌ diphosphate(3-) + AMP + L-glutamyl-tRNA(Glu)  (intracellular)
   Genes: SPT_2080 or MetaCyc_GI07_2026_MONOMER

7. R05225 (MNXR36170_i), EC 6.3.5.10
   4 H(+) + 4 ADP + adenosylcobyrate + 4 L-glutamate + 4 phosphate ⇌ adenosylcob(III)yrinate a,c-diamide + 4 H2O + 4 ATP + 4 L-glutamine zwitterion  (intracellular)
   Genes: MetaCyc_GI07_1489_MONOMER

Genes: SPT_0865, MetaCyc_GI07_845_MONOMER, SPT_1062, MetaCyc_GI07_1036_MONOMER, SPT_2080, MetaCyc_GI07_2026_MONOMER, MetaCyc_GI07_1489_MONOMER